AGORA2 Fusobacterium nucleatum subsp nucleatum ATCC 25586: Thiamine metabolism
Organism: Fusobacterium nucleatum subsp nucleatum ATCC 25586
10 reactions and 15 genes.

1. 4-amino-5-hydroxymethyl-2-methylpyrimidine synthetase (AHMMPS)
   5-amino-1-(5-phospho-D-ribosyl)imidazole + Water => 4-Amino-5-hydroxymethyl-2-methylpyrimidine + glycolaldehyde + 0.5 O2 + hydrogenphosphate  (cytosol)
   Genes: g.191.peg.1899

2. hydroxymethylpyrimidine kinase (ATP) (HMPK1), EC 2.7.1.49
   4-Amino-5-hydroxymethyl-2-methylpyrimidine + ATP => 4-Amino-2-methyl-5-phosphomethylpyrimidine + ADP + proton  (cytosol)
   Genes: g.191.peg.1108

3. phosphomethylpyrimidine kinase (PMPK), EC 2.7.4.7
   4-Amino-2-methyl-5-phosphomethylpyrimidine + ATP => 2-Methyl-4-amino-5-hydroxymethylpyrimidine diphosphate + ADP  (cytosol)
   Genes: 190304.8.249_18.peg

4. thiamine-phosphate diphosphorylase (TMPPP), EC 2.5.1.3
   2-Methyl-4-amino-5-hydroxymethylpyrimidine diphosphate + 4-Methyl-5-(2-phosphoethyl)-thiazole + proton => Diphosphate + Thiamin monophosphate  (cytosol)
   Genes: g.191.peg.1970

5. Thiamine-phosphate diphosphorylase (TMPPP_1)
   2-Methyl-4-amino-5-hydroxymethylpyrimidine diphosphate + 4-Methyl-5-[2-(phosphonooxy)ethyl]-1,3-thiazole-2-carboxylate + 2 proton <=> Carbon dioxide + Diphosphate + Thiamin monophosphate  (cytosol)
   Genes: 190304.8.248_5.peg

6. 4-amino-2-methyl-5-phosphomethylpyrimidine synthetase (AMPMS3)
   5-amino-1-(5-phospho-D-ribosyl)imidazole + S-Adenosyl-L-methionine => 4-Amino-2-methyl-5-phosphomethylpyrimidine + carbon monoxide + 5-Deoxyadenosine + Formate + 2 proton + L-methionine  (cytosol)
   Genes: 190304.8.247_16.peg

7. Thiazole synthase (DXYTST)
   1-deoxy-D-xylulose 5-phosphate + Iminoglycine + Thiocarboxy-[ThiS protein] <=> 2-[(2R,5Z)-2-Carboxy-4-methylthiazol-5(2H)-ylidene]ethyl phosphate + 2 Water + proton + [ThiS protein]  (cytosol)
   Genes: 190304.8.243.peg

8. thiazole phosphate synthesis (THZPSN)
   ATP + L-cysteine + 1-deoxy-D-xylulose 5-phosphate + L-tyrosine => 4-Hydroxy-benzyl alcohol + 4-Methyl-5-(2-phosphoethyl)-thiazole + L-alanine + AMP + Carbon dioxide + Water + proton + Diphosphate  (cytosol)
   Genes: (g.191.peg.1509 or g.191.peg.1775) and (g.191.peg.1284 or g.191.peg.530) and (g.191.peg.1748) and (g.191.peg.1530)

9. Thiamin Pyrophosphokinase (Ec 2.7.6.2) (TMDPK)
   ATP + Thiamin => AMP + proton + Thiamine diphosphate  (cytosol)
   Genes: g.191.peg.970

10. thiaminase (TMN), EC 3.5.99.2
   Water + Thiamin => 4-Amino-5-hydroxymethyl-2-methylpyrimidine + 4-Methyl-5-(2-hydroxyethyl)-thiazole + proton  (cytosol)
   Genes: g.191.peg.334